A KEGG organism pathway
Organism: Pseudoalteromonas sp. Xi13 (Prokaryotes > Bacteria > other Gammaproteobacteria > Pseudoalteromonas)
Genes are placed on KEGG's reference pathway by orthology. The organism may not use every step.
Only part of this genome's gene assignments is listed here.

Reactions
  trans,trans-Farnesyl diphosphate => all-trans-Octaprenyl diphosphate. trans,trans-Farnesyl diphosphate + 5 Isopentenyl diphosphate <=> all-trans-Octaprenyl diphosphate + 5 Diphosphate (R09248, EC 2.5.1.90). Catalysed by octaprenyl-diphosphate synthase: EJ103_14245.

Name of this pathway: Terpenoid backbone biosynthesis - Pseudoalteromonas sp. Xi13
KEGG pathway pxsi00900
Class: Metabolism > Metabolism of terpenoids and polyketides

Terpenoids, also known as isoprenoids, are a large class of natural products consisting of isoprene (C5) units. There are two biosynthetic pathways, the mevalonate pathway and the non-mevalonate pathway or the MEP/DOXP pathway, for the terpenoid building blocks: isopentenyl diphosphate (IPP) and dimethylallyl diphosphate (DMAPP). The action of prenyltransferases then generates higher-order building blocks: geranyl diphosphate (GPP), farsenyl diphosphate (FPP), and geranylgeranyl diphosphate (GGPP), which are the precursors of monoterpenoids (C10), sesquiterpenoids (C15), and diterpenoids (C20), respectively. Condensation of these building blocks gives rise to the precursors of sterols (C30) and carotenoids (C40). The MEP/DOXP pathway is absent in higher animals and fungi, but in green plants the MEP/DOXP and mevalonate pathways co-exist in separate cellular compartments. The MEP/DOXP pathway, operating in the plastids, is responsible for the formation of essential oil monoterpenes and linalyl acetate, some sesquiterpenes, diterpenes, and carotenoids and phytol. The mevalonate pathway, operating in the cytosol, gives rise to triterpenes, sterols, and most sesquiterpenes.
